2702.147 (emmamglass/Gardnerella_Pangenome): genome-scale metabolic model of Gardnerella vaginalis
File 2702.147.sbml in the GitHub repository emmamglass/Gardnerella_Pangenome.

The model has 722 reactions, 781 metabolites and 432 genes. Metabolites by compartment: cytosol 734, extracellular 47.
The model file names no subsystems; reactions are grouped by the subsystem or pathway that their identifiers have in BiGG, VMH, KEGG or MetaCyc, so a group may be only a fragment of its pathway.

Subsystems (reactions, genes):
- Reactions with no subsystem: 100, 58
- Purine metabolism: 68, 69
- Exchange and demand reactions: 48, 0
- Transport: 46, 0
- Pyrimidine metabolism: 36, 50
- Fatty acid biosynthesis: 36, 5
- Glycolysis / Gluconeogenesis: 19, 22
- Aminoacyl-tRNA biosynthesis: 19, 23
- Cysteine and methionine metabolism: 15, 14
- Arginine and proline metabolism: 15, 12
- Starch and sucrose metabolism: 14, 15
- One carbon pool by folate: 14, 9
- Porphyrin and chlorophyll metabolism: 14, 15
- Pentose phosphate pathway: 13, 16
- Amino sugar and nucleotide sugar metabolism: 13, 11
- Phenylalanine, tyrosine and tryptophan biosynthesis: 12, 13
- Nicotinate and nicotinamide metabolism: 12, 11
- Alanine, aspartate and glutamate metabolism: 11, 15
- Glycine, serine and threonine metabolism: 11, 12
- Terpenoid backbone biosynthesis: 9, 6
- Pantothenate and CoA biosynthesis: 8, 6
- Thiamine metabolism: 8, 6
- Phenylalanine metabolism: 7, 9
- Peptidoglycan biosynthesis: 7, 12
- Selenocompound metabolism: 6, 15
- Glycerolipid metabolism: 6, 9
- Folate biosynthesis: 6, 3
- Glycerophospholipid metabolism: 6, 5
- Galactose metabolism: 5, 8
- Fructose and mannose metabolism: 5, 5
- Drug metabolism - other enzymes: 5, 4
- Pyruvate metabolism: 4, 4
- Vitamin B6 metabolism: 4, 4
- Riboflavin metabolism: 4, 3
- Tyrosine metabolism: 4, 4
- Lysine biosynthesis: 4, 7
- Propanoate metabolism: 4, 4
- Valine, leucine and isoleucine degradation: 4, 3
- Limonene and pinene degradation: 4, 1
- Aminobenzoate degradation: 3, 3
- Streptomycin biosynthesis: 3, 3
- Carbon fixation in photosynthetic organisms: 3, 4
- Citrate cycle (TCA cycle): 3, 4
- Sphingolipid metabolism: 3, 4
- Methane metabolism: 3, 3
- Inositol phosphate metabolism: 3, 1
- Valine, leucine and isoleucine biosynthesis: 3, 3
- D-Glutamine and D-glutamate metabolism: 3, 3
- Nitrogen metabolism: 2, 4
- Pentose and glucuronate interconversions: 2, 2
- Ubiquinone and other terpenoid-quinone biosynthesis: 2, 3
- D-Alanine metabolism: 2, 4
- Histidine metabolism: 2, 1
- Tryptophan metabolism: 2, 3
- molybdenum cofactor biosynthesis: 2, 3
- Taurine and hypotaurine metabolism: 2, 2
- Biotin metabolism: 2, 2
- Glyoxylate and dicarboxylate metabolism: 2, 3
- Chloroalkane and chloroalkene degradation: 2, 2
- Cyanoamino acid metabolism: 2, 1
- Naphthalene degradation: 2, 1
- Fatty Acid Degradation: 2, 2
- Butanoate metabolism: 2, 2
- Glutathione metabolism: 2, 1
- Ascorbate and aldarate metabolism: 1, 4
- Sulfur metabolism: 1, 1
- glycerol degradation V: 1, 1
- Benzoate degradation: 1, 1
- Biosynthesis of ansamycins: 1, 2
- Styrene degradation: 1, 2
- superpathway of seleno-compound metabolism: 1, 2
- lactose degradation II: 1, 2
- enterobacterial common antigen biosynthesis: 1, 1
- Nitrotoluene degradation: 1, 1
- Chlorocyclohexane and chlorobenzene degradation: 1, 1
- Steroid hormone biosynthesis: 1, 1
- cyanate degradation: 1, 1
- Caprolactam degradation: 1, 1
- N-Glycan biosynthesis: 1, 1
- Phenylpropanoid biosynthesis: 1, 1
- Butirosin and neomycin biosynthesis: 1, 1
- Fatty acid elongation: 1, 1
- Zeatin biosynthesis: 1, 1
- Synthesis and degradation of ketone bodies: 1, 1
- L-methionine biosynthesis I: 1, 0
- Steroid biosynthesis: 1, 0
- oleate biosynthesis III (cyanobacteria): 1, 0
- lovastatin biosynthesis: 1, 0
- hydrogen sulfide biosynthesis II (mammalian): 1, 0
- pyruvate to cytochrome bo oxidase electron transfer: 1, 0
- assimilatory sulfate reduction II: 1, 0
- superpathway of coenzyme A biosynthesis III (mammals): 1, 0
- stearate biosynthesis III (fungi): 1, 0
- superpathway of chorismate metabolism: 1, 0
- indolmycin biosynthesis: 1, 0
- nitrogen fixation I (ferredoxin): 1, 0
- hydrogen production I: 1, 0
- sulfur oxidation II (Fe+3-dependent): 1, 0
- histamine degradation: 1, 0
- sulfide oxidation IV (metazoa): 1, 0
- archaetidylserine and archaetidylethanolamine biosynthesis: 1, 0

Biomass reaction Biomass Reaction: 0.4 Protein biosynthesis + 0.15 RNA transcription + 0.05 DNA replication + 0.05 Lipid + 0.2 Cofactor Pool + 20 H2O + 20 ATP => Biomass + 20 ADP + 20 Phosphate